Biotin metabolism in Leptotrichia buccalis (strain ATCC 14201 / DSM 1135 / JCM 12969 / NCTC 10249)
Subsystem of Path2Models BMID000000140955, a genome-scale metabolic model of Leptotrichia buccalis (strain ATCC 14201 / DSM 1135 / JCM 12969 / NCTC 10249). It holds 11 reactions and 7 genes.
The model assigns no subsystems; reactions are grouped by the KEGG pathway of their KEGG reaction, so a group may be only a fragment of its pathway. Arrows are two-way because the pipeline did not curate directions.

1. Biotinyl-5'-AMP:apo-[carboxylase] ligase (AMP-forming), EC 6.3.4.10, 6.3.4.11, 6.3.4.15, 6.3.4.9
   H(+) + AMP + Holo-[carboxylase] <=> biotinyl-5'-AMP + Apo-[carboxylase]  (intracellular)
   Genes: Lebu_0127

2. biotin:CoA ligase (AMP-forming), EC 6.2.1.11, 6.3.4.10, 6.3.4.11, 6.3.4.15, 6.3.4.9
   H(+) + ATP + biotin <=> diphosphate(3-) + biotinyl-5'-AMP  (intracellular)
   Genes: Lebu_0127

3. dethiobiotin:sulfur sulfurtransferase, EC 2.8.1.6
   2 H(+) + dethiobiotin(1-) + 2 S-adenosyl-L-methionine + 2 e(-) + a sulfur acceptor <=> biotin + 2 5'-deoxyadenosine + 2 L-methionine zwitterion  (intracellular)
   Genes: Lebu_1452

4. 3-hydroxyglutaryl-[acp]-methyl-ester:NADP+ oxidoreductase, EC 1.1.1.100
   H(+) + NADPH + 3-Ketoglutaryl-[acp] methyl ester <=> NADP(+) + 3-Hydroxyglutaryl-[acp] methyl ester  (intracellular)
   Genes: Lebu_1688 or Lebu_1973

5. 3-hydroxyglutaryl-[acp]-methyl-ester hydro-lyase, EC 4.2.1.59
   H2O + Enoylglutaryl-[acp] methyl ester <=> 3-Hydroxyglutaryl-[acp] methyl ester  (intracellular)
   Genes: Lebu_1275

6. 3-hydroxypimeloyl-[acp]-methyl-ester:NADP+ oxidoreductase, EC 1.1.1.100
   H(+) + NADPH + 3-Ketopimeloyl-[acp] methyl ester <=> NADP(+) + 3-Hydroxypimeloyl-[acp] methyl ester  (intracellular)
   Genes: Lebu_1688 or Lebu_1973

7. 3-hydroxypimeloyl-[acp]-methyl-ester hydro-lyase, EC 4.2.1.59
   H2O + Enoylpimeloyl-[acp] methyl ester <=> 3-Hydroxypimeloyl-[acp] methyl ester  (intracellular)
   Genes: Lebu_1275

8. S-Adenosyl-L-methionine:8-amino-7-oxononanoate aminotransferase, EC 2.6.1.62
   8-amino-7-oxononanoic acid zwitterion + S-adenosyl-L-methionine <=> 7,8-diaminononanoate cation + S-adenosyl-4-methylthio-2-oxobutanoate  (intracellular)
   Genes: MetaCyc_GHCR_662_MONOMER

9. 7,8-Diaminononanoate:carbon-dioxide cyclo-ligase, EC 6.3.3.3
   3 H(+) + dethiobiotin(1-) + ADP + phosphate <=> 7,8-diaminononanoate cation + CO(2) + ATP  (intracellular)

10. glutaryl-[acp]-methyl-ester:malonyl-[acyl-carrier protein] C-acyltransferase (decarboxylating), EC 2.3.1.179, 2.3.1.41
   CO(2) + holo-[acyl-carrier protein] + 3-Ketopimeloyl-[acp] methyl ester <=> carboxyacetyl-[acyl-carrier protein] + Glutaryl-[acp] methyl ester  (intracellular)
   Genes: Lebu_1505

11. malonyl-[acyl-carrier protein]-methyl-ester:malonyl-[acyl-carrier protein] C-acyltransferase, EC 2.3.1.179, 2.3.1.41
   CO(2) + holo-[acyl-carrier protein] + 3-Ketoglutaryl-[acp] methyl ester <=> carboxyacetyl-[acyl-carrier protein] + Malonyl-[acp] methyl ester  (intracellular)
   Genes: Lebu_1505